One subsystem of AGORA 1.03 Citrobacter sp. 30_2, a genome-scale metabolic model of Citrobacter sp. 30_2: 34 reactions and 44 genes.

reaction | equation | compartment | EC | gene rule | PMID
6-phospho-beta-glucosidase | Water + Salicin 6-phosphate => 2-(Hydroxymethyl)phenol + D-Glucose 6-phosphate | cytosol | 3.2.1.86 | 469595.3.peg.2724 or 469595.3.peg.4081 or 469595.3.peg.870 | -
alpha-D-Glucose 6-phosphate ketol-isomerase | D-Glucose 6-phosphate <=> beta-D-glucose 6-phosphate | cytosol | 5.1.3.15, 5.3.1.9 | 469595.3.peg.4386 | -
beta-D-Glucose 6-phosphate ketol-isomerase | beta-D-glucose 6-phosphate <=> D-Fructose 6-phosphate | cytosol | 5.3.1.9 | 469595.3.peg.4386 | -
Phosphofructokinase | ATP + D-Fructose 6-phosphate => ADP + D-Fructose 1,6-bisphosphate + proton | cytosol | 2.7.1.11 | 469595.3.peg.1933 or 469595.3.peg.4549 | -
Fructose-Bisphosphate Aldolase | D-Fructose 1,6-bisphosphate <=> Dihydroxyacetone phosphate + Glyceraldehyde 3-phosphate | cytosol | 4.1.2.13 | 469595.3.peg.2747 or 469595.3.peg.548 | -
Triose-Phosphate Isomerase | Dihydroxyacetone phosphate <=> Glyceraldehyde 3-phosphate | cytosol | 5.3.1.1 | 469595.3.peg.4554 | -
Glyceraldehyde-3-Phosphate Dehydrogenase | Glyceraldehyde 3-phosphate + Nicotinamide adenine dinucleotide + hydrogenphosphate <=> 3-Phospho-D-glyceroyl phosphate + proton + Nicotinamide adenine dinucleotide - reduced | cytosol | 1.2.1.12, 1.2.1.59 | 469595.3.peg.1876 or 469595.3.peg.2299 | -
Acylphosphatase | 3-Phospho-D-glyceroyl phosphate + Water => 3-Phospho-D-glycerate + proton + hydrogenphosphate | cytosol | 3.6.1.7 | 469595.3.peg.1597 | -
Phosphoglycerate Kinase | 3-Phospho-D-glycerate + ATP <=> 3-Phospho-D-glyceroyl phosphate + ADP | cytosol | 2.7.2.3 | 469595.3.peg.2748 | -
Phosphoglycerate Mutase | D-Glycerate 2-phosphate <=> 3-Phospho-D-glycerate | cytosol | 5.4.2.1, 5.4.2.11, 5.4.2.12 | 469595.3.peg.1406 or 469595.3.peg.3303 or 469595.3.peg.3823 or 469595.3.peg.4281 | -
Fructose-Bisphosphatase | D-Fructose 1,6-bisphosphate + Water => D-Fructose 6-phosphate + hydrogenphosphate | cytosol | 3.1.3.11 | 469595.3.peg.3166 or 469595.3.peg.4558 | -
Glucose-6-Phosphate Isomerase | D-Glucose 6-phosphate <=> D-Fructose 6-phosphate | cytosol | 5.3.1.9 | 469595.3.peg.4386 | -
Phosphoglucomutase | D-Glucose 1-phosphate <=> D-Glucose 6-phosphate | cytosol | 5.4.2.2, 5.4.2.5, 5.4.2.8 | 469595.3.peg.1340 | -
Salicin 6 phosphate glucohydrolase | Water + Salicin 6-phosphate => 2-(Hydroxymethyl)phenol + beta-D-glucose 6-phosphate | cytosol | - | 469595.3.peg.2549 or 469595.3.peg.2724 or 469595.3.peg.4081 or 469595.3.peg.870 | -
Arbutin 6-phosphate glucohydrolase | Arbutin 6-phosphate + Water => D-Glucose 6-phosphate + Hydroquinone | cytosol | 3.2.1.86 | 469595.3.peg.2724 or 469595.3.peg.4081 or 469595.3.peg.870 | -
Arbutin 6-phosphate glucohydrolase | Arbutin 6-phosphate + Water => beta-D-glucose 6-phosphate + Hydroquinone | cytosol | - | 469595.3.peg.2549 or 469595.3.peg.2724 or 469595.3.peg.4081 or 469595.3.peg.870 | -
Acetyl Coenzyme A Synthetase | acetate + ATP + Coenzyme A => Acetyl-CoA + AMP + Diphosphate | cytosol | 6.2.1.1 | 469595.3.peg.4431 | -
pyruvate dehydrogenase (dihydrolipoamide) reversible | S-Acetyldihydrolipoamide + Coenzyme A <=> Acetyl-CoA + dihydrolipoamide | cytosol | 2.3.1.12, 2.3.1.168 | 469595.3.peg.3427 | -
pyruvate dehydrogenase (dihydrolipoamide dehydrogenase) | dihydrolipoamide + Nicotinamide adenine dinucleotide => proton + lipoamide + Nicotinamide adenine dinucleotide - reduced | cytosol | - | 469595.3.peg.1204 or 469595.3.peg.3428 or 469595.3.peg.3428 | -
pyruvate dehydrogenase (lipoamide) | proton + lipoamide + pyruvate => S-Acetyldihydrolipoamide + carbon dioxide | cytosol | 1.2.4.1 | - | -
alcohol dehydrogenase (ethanol) | ethanol + Nicotinamide adenine dinucleotide <=> acetaldehyde + proton + Nicotinamide adenine dinucleotide - reduced | cytosol | 1.1.1.1, 1.1.1.71 | 469595.3.peg.135 or 469595.3.peg.2336 or 469595.3.peg.3049 or 469595.3.peg.3205 or 469595.3.peg.3802 or 469595.3.peg.4507 | -
Thiamin diphosphate carboxylase | acetaldehyde + Thiamine diphosphate <=> Hydroxy ethyl Thiamin diphosphate | cytosol | - | 469595.3.peg.784 | -
6-phospho-beta-glucosidase | 6-Phospho-beta-D-glucosyl-(1,4)-D-glucose + Water => D-Glucose 6-phosphate + D-glucose | cytosol | - | 469595.3.peg.2724 or 469595.3.peg.4081 or 469595.3.peg.870 | -
Glucose-1-phosphatase | D-Glucose 1-phosphate + Water <=> D-glucose + hydrogenphosphate | cytosol | 3.1.3.10 | 469595.3.peg.1624 | -
aldose 1-epimerase (glucose), reversible | beta D-glucose <=> D-glucose | cytosol | - | 469595.3.peg.1407 | -
Hexokinase (D-Glucose:ATP) | ATP + D-glucose => ADP + D-Glucose 6-phosphate + proton | cytosol | 2.7.1.1, 2.7.1.2 | 469595.3.peg.1034 or 469595.3.peg.782 | -
Enolase | D-Glycerate 2-phosphate <=> Water + Phosphoenolpyruvate | cytosol | 4.2.1.11 | 469595.3.peg.2623 or 469595.3.peg.4283 | -
Pyruvate Kinase | ADP + proton + Phosphoenolpyruvate => ATP + pyruvate | cytosol | 2.7.1.40 | 469595.3.peg.1984 or 469595.3.peg.282 | -
L-Lactate Dehydrogenase | (S)-lactate + Nicotinamide adenine dinucleotide <=> proton + Nicotinamide adenine dinucleotide - reduced + pyruvate | cytosol | 1.1.1.27 | 469595.3.peg.3816 | -
phosphoenolpyruvate synthase | ATP + Water + pyruvate => AMP + 2 proton + Phosphoenolpyruvate + hydrogenphosphate | cytosol | 2.7.9.2 | 469595.3.peg.1956 | -
fructose-1-phosphate kinase | ATP + D-Fructose 1-phosphate => ADP + D-Fructose 1,6-bisphosphate + proton | cytosol | 2.7.1.56 | 469595.3.peg.609 | -
glucose-1-phosphate adenylyltransferase | ATP + D-Glucose 1-phosphate + proton => ADP alpha-D-glucoside(2-) + Diphosphate | cytosol | 2.7.7.27 | 469595.3.peg.3651 | -
ATPD-glucose 6-phosphotransferase | ATP + beta D-glucose => ADP + beta-D-glucose 6-phosphate + proton | cytosol | - | 469595.3.peg.782 | -
Phosphofructokinase | ATP + D-Tagatose 6-phosphate => ADP + proton + D-Tagatose 1,6-biphosphate | cytosol | 2.7.1.11, 2.7.1.144, 2.7.1.56 | 469595.3.peg.4549 or 469595.3.peg.609 | -

Genes: 469595.3.peg.2724, 469595.3.peg.4081, 469595.3.peg.870, 469595.3.peg.2549, 469595.3.peg.4431, 469595.3.peg.1597, 469595.3.peg.135, 469595.3.peg.2336, 469595.3.peg.3049, 469595.3.peg.3205, 469595.3.peg.3802, 469595.3.peg.4507, 469595.3.peg.2623, 469595.3.peg.4283, 469595.3.peg.2747, 469595.3.peg.548, 469595.3.peg.3166, 469595.3.peg.4558, 469595.3.peg.609, 469595.3.peg.1624, 469595.3.peg.4386, 469595.3.peg.1407, 469595.3.peg.1876, 469595.3.peg.2299, 469595.3.peg.3651, 469595.3.peg.1034, 469595.3.peg.782, 469595.3.peg.3816, 469595.3.peg.3427, 469595.3.peg.1204, 469595.3.peg.3428, 469595.3.peg.1933, 469595.3.peg.4549, 469595.3.peg.2748, 469595.3.peg.1406, 469595.3.peg.3303, 469595.3.peg.3823, 469595.3.peg.4281, 469595.3.peg.1340, 469595.3.peg.1956, 469595.3.peg.1984, 469595.3.peg.282, 469595.3.peg.784, 469595.3.peg.4554

Subsystem: Glycolysis/gluconeogenesis